Phosphonate and phosphinate metabolism - Salmonella enterica subsp. enterica serovar Typhimurium 14028S
KEGG pathway seo00440
Organism: Salmonella enterica subsp. enterica serovar Typhimurium 14028S (Prokaryotes > Bacteria > Enterobacteria > Salmonella)
Projected from a reference pathway through KEGG orthologs, so not all of it need apply to this organism.
Class: Metabolism > Metabolism of other amino acids

Natural products containing carbon-phosphorous bonds, so-called C-P compounds, are derivatives of phosphonate and phosphinate with substitution of alkyl group for hydrogen of phosphorus-hydrogen bonds. C-P compounds have been found in many organisms, but only protists and bacteria, mostly Actinobacteria, have biosynthetic capacity. A common reaction in the biosynthetic pathway is C-P bond forming reaction from phosphoenolpyruvate (PEP) to phosphonopyruvate (PnPy) catalyzed by PEP phosphomutase. 2-Aminoethylphosphonate (AEP) is the most abundant C-P compound in the natural world. AEP derivatives include phosphonoprotein, phosphonoglycan, and phosphonolipid. Other known C-P compounds are bioactive substances used in medicine (antibiotics) and agriculture (herbicide) such as fosfomycin, FR-33289, rhizocticin, and bialaphos.

[Reactions]
Phosphonoacetaldehyde => Acetaldehyde. Phosphonoacetaldehyde + H2O <=> Acetaldehyde + Orthophosphate (R00747, EC 3.11.1.1). Catalysed by phosphonoacetaldehyde hydrolase: phnX (STM14_0511).
2-Aminoethylphosphonate => Phosphonoacetaldehyde. 2-Aminoethylphosphonate + Pyruvate <=> Phosphonoacetaldehyde + L-Alanine (R04152, EC 2.6.1.37). Catalysed by 2-aminoethylphosphonate-pyruvate transaminase: phnW (STM14_0510).
2-Aminoethylphosphonate => 2-Acetamidoethylphosphonate. Acetyl-CoA + 2-Aminoethylphosphonate <=> 2-Acetamidoethylphosphonate + CoA (R11479, EC 2.3.1.280). Catalysed by (aminoalkyl)phosphonate N-acetyltransferase / [protein]-L-lysine N-acetyltransferase: phnO (STM14_5157).

[Compounds on the reference map, across all species]
Pyruvate; Acetate; Phosphoenolpyruvate; Acetaldehyde; Ethanolamine; D-Ribose 1,5-bisphosphate; 3-Phosphonopyruvate; Phosphonoacetaldehyde; 2-Aminoethylphosphonate; Glufosinate; 2-Amino-3-phosphonopropanoate; CMP-2-aminoethylphosphonate; CMP-N-trimethyl-2-aminoethylphosphonate; Diacylglyceryl-2-aminoethylphosphonate; Diacylglyceryl-N-trimethyl-2-aminoethylphosphonate; Lipophosphonoglycan; (2-Amino-1-hydroxyethyl)phosphonate; N-Monomethyl-2-aminoethylphosphonate; N-Dimethyl-2-aminoethylphosphonate; Ceramide 2-aminoethylphosphonate; Phosphonoacetate; Ciliatocholate; 1-Carboxyvinyl carboxyphosphonate; 3-(Hydrohydroxyphosphoryl)pyruvate; 2-Hydroxyethylphosphonate; (S)-2-Hydroxypropylphosphonate; Fosfomycin; Hydroxymethylphosphonate; Phosphonoformate; Bialaphos; N-Trimethyl-2-aminoethylphosphonate; Rhizocticin B; 2-Oxo-4-phosphonobutanoate; FR 900098; Formylphosphonate; Rhizocticin A; Phosphonoformyl-CMP; Carboxyphosphonopyruvate; 2-Phosphinomethylmalate; Deamino-alpha-keto-demethylphosphinothricin; N-Acetyldemethylphosphinothricin; N-Acetyldemethylphosphinothricin tripeptide; N-Acetylbialaphos; N-Acetylphosphinothricin; Rhizocticin C; Rhizocticin D; Demethylphosphinothricin; Methylphosphonate; alpha-D-Ribose 1-methylphosphonate 5-triphosphate; alpha-D-Ribose 1-methylphosphonate 5-phosphate; alpha-D-Ribose 1,2-cyclic phosphate 5-phosphate
